Arginine and proline metabolism in an organism or community that the file does not name
Subsystem of ecoli_ed1a (areias03/areias03.github.io), a genome-scale metabolic model of an organism or community that the file does not name. It holds 41 reactions and 42 genes.
The model file names no subsystems; reactions are grouped by the subsystem or pathway that their identifiers have in BiGG, VMH, KEGG or MetaCyc, so a group may be only a fragment of its pathway.

- N2-Acetyl-L-ornithine + H2O → Acetate + Ornithine in the cytosol. Acetylornithine deacetylase (EC 3.5.1.14, 3.5.1.16), encoded by WP_000569569.1 or WP_001298411.1.
- Carbamoyl phosphate + Ornithine ⇌ L-Citrulline + H+ + Phosphate in the cytosol. Ornithine carbamoyltransferase (EC 2.1.3.3), encoded by WP_000012935.1 or WP_000235831.1 or WP_000859787.1.
- L-Aspartate + ATP + L-Citrulline → AMP + N(omega)-(L-Arginino)succinate + H+ + Diphosphate in the cytosol. Argininosuccinate synthase (EC 6.3.4.5), encoded by WP_000207680.1 or WP_001230079.1.
- N(omega)-(L-Arginino)succinate ⇌ L-Arginine + Fumarate in the cytosol. Argininosuccinate lyase (EC 4.3.2.1), encoded by WP_000207680.1 or WP_001230079.1.
- L-Arginine + H+ → Agmatine + CO2 in the cytosol. Arginine decarboxylase (EC 4.1.1.19), encoded by WP_001295380.1 or WP_077626148.1.
- Agmatine + H2O → Putrescine + Urea in the cytosol. Agmatinase (EC 3.5.3.11), encoded by WP_000105562.1.
- 2-Oxoglutarate + Putrescine → 4-Aminobutanal + L-Glutamate in the cytosol. Putrescine Transaminase (EC 2.6.1.29, 2.6.1.82), encoded by WP_001297164.1.
- 4-Aminobutanal + H2O + NAD+ → 4-Aminobutanoate + 2 H+ + NADH in the cytosol. Aminobutyraldehyde dehydrogenase (EC 1.2.1.-, 1.2.1.19, 1.2.1.3), encoded by WP_001163909.1.
- 4-Aminobutanoate + 2-Oxoglutarate → L-Glutamate + Succinic semialdehyde in the cytosol. 4-aminobutyrate transaminase (EC 2.6.1.19), encoded by WP_001765089.1.
- Acetyl-CoA + L-Glutamate → N-Acetyl-L-glutamate + CoA + H+ in the cytosol. N-acetylglutamate synthase (EC 2.3.1.1), encoded by WP_000237947.1.
- N-Acetyl-L-glutamate + ATP → N-Acetyl-L-glutamyl 5-phosphate + ADP in the cytosol. Acetylglutamate kinase (EC 2.7.2.8), encoded by WP_001581252.1.
- N-Acetyl-L-glutamate 5-semialdehyde + NADP+ + Phosphate ⇌ N-Acetyl-L-glutamyl 5-phosphate + H+ + NADPH in the cytosol. N-acetyl-g-glutamyl-phosphate reductase (EC 1.2.1.38), encoded by WP_000935379.1.
- N2-Acetyl-L-ornithine + 2-Oxoglutarate ⇌ N-Acetyl-L-glutamate 5-semialdehyde + L-Glutamate in the cytosol. Acetylornithine transaminase (EC 2.6.1.11), encoded by WP_000081990.1 or WP_000963814.1 or WP_001765089.1.
- N-Acetyl-L-glutamate 5-semialdehyde + H2O → Acetate + L-Glutamate 5-semialdehyde in the cytosol. N-acetylornithine deacetylase, encoded by WP_001298411.1.
- L-Glutamate 5-semialdehyde → 1-Pyrroline-5-carboxylate + H2O + H+ in the cytosol. L-glutamate 5-semialdehyde dehydratase (spontaneous), spontaneous (no gene).
- 1-Pyrroline-5-carboxylate + 2 H2O + NAD+ → L-Glutamate + H+ + NADH in the cytosol. 1-pyrroline-5-carboxylate dehydrogenase (EC 1.2.1.88, 1.5.1.12), encoded by WP_012601456.1.
- ATP + L-Glutamate → ADP + L-Glutamate 5-phosphate in the cytosol. Glutamate 5-kinase (EC 2.7.2.11), encoded by WP_001285288.1.
- L-Glutamate 5-phosphate + H+ + NADPH → L-Glutamate 5-semialdehyde + NADP+ + Phosphate in the cytosol. Glutamate-5-semialdehyde dehydrogenase (EC 1.2.1.41), encoded by WP_000893304.1.
- 2-keto-4-methylthiobutyrate + L-Glutamate → 2-Oxoglutarate + L-Methionine in the cytosol. 2-keto-4-methylthiobutyrate transamination (EC 2.6.1.5, 2.6.1.57), encoded by WP_000486936.1.
- 2-Oxoglutarate + N2-Succinyl-L-ornithine → L-Glutamate + N2-Succinyl-L-glutamate 5-semialdehyde in the cytosol. Succinylornithine transaminase (EC 2.6.1.81), encoded by WP_000081990.1.
- H2O + NAD+ + N2-Succinyl-L-glutamate 5-semialdehyde → 2 H+ + NADH + N2-Succinyl-L-glutamate in the cytosol. Succinylglutamic semialdehyde dehydrogenase (EC 1.2.1.71), encoded by WP_000177318.1.
- H2O + N2-Succinyl-L-glutamate → L-Glutamate + Succinate in the cytosol. Succinylglutamate desuccinylase (EC 3.5.1.96), encoded by WP_000368521.1.
- 1-Pyrroline-5-carboxylate + 2 H+ + NADPH → NADP+ + L-Proline in the cytosol. Pyrroline-5-carboxylate reductase (EC 1.5.1.2), encoded by WP_012601348.1.
- FAD + L-Proline → 1-Pyrroline-5-carboxylate + FADH2 + H+ in the cytosol. Proline dehydrogenase (EC 1.5.-.-, 1.5.99.8), encoded by WP_012601456.1.
- L-Proline + Ubiquinone-8 → 1-Pyrroline-5-carboxylate + H+ + Ubiquinol-8 in the cytosol. Proline dehydrogenase (q8), encoded by WP_012601456.1.
- L-Proline ⇌ D-Proline + H+ in the cytosol. PROR, no gene assigned.
- H2O + NAD+ + Succinic semialdehyde → 2 H+ + NADH + Succinate in the cytosol. Succinate-semialdehyde dehydrogenase (NAD) (EC 1.2.1.16, 1.2.1.24), encoded by WP_000772866.1 or WP_012601502.1.
- H2O + NADP+ + Succinic semialdehyde → 2 H+ + NADPH + Succinate in the cytosol. Succinate-semialdehyde dehydrogenase (NADP) (EC 1.2.1.16, 1.2.1.79), encoded by WP_000772866.1 or WP_012601502.1.
- S-Adenosylmethioninamine + Putrescine → 5-Methylthioadenosine + H+ + Spermidine in the cytosol. Spermidine synthase (EC 2.5.1.16), encoded by WP_000818409.1.
- 5-Methylthioadenosine + H2O → 5-Methylthio-D-ribose + Adenine in the cytosol. Methylthioadenosine nucleosidase (EC 3.2.2.16, 3.2.2.9), encoded by WP_000689844.1.
- 5-Methylthio-D-ribose + ATP → 5-Methylthio-5-deoxy-D-ribose 1-phosphate + ADP + H+ in the cytosol. 5-methylthioribose kinase (EC 2.7.1.100), no gene assigned.
- 5-Methylthio-5-deoxy-D-ribose 1-phosphate ⇌ 5-Methylthio-5-deoxy-D-ribulose 1-phosphate in the cytosol. 5-methylthioribose-1-phosphate isomerase (EC 5.3.1.23), no gene assigned.
- ATP + Reduced glutathione + Spermidine → ADP + Glutathionylspermidine + H+ + Phosphate in the cytosol. Glutathionylspermidine synthetase (EC 6.3.1.8, 6.3.1.9), encoded by WP_000442860.1 or WP_012601754.1.
- Glutathionylspermidine + H2O → Reduced glutathione + Spermidine in the cytosol. Glutathionylspermidine amidase (EC 3.5.1.-, 3.5.1.78), encoded by WP_000442860.1 or WP_012601754.1.
- L-Arginine + Succinyl-CoA → CoA + H+ + N2-Succinyl-L-arginine in the cytosol. Arginine succinyltransferase (EC 2.3.1.109), encoded by WP_000989442.1.
- 2 H2O + 2 H+ + N2-Succinyl-L-arginine → CO2 + 2 Ammonium + N2-Succinyl-L-ornithine in the cytosol. Succinylarginine dihydrolase (EC 3.5.3.23), encoded by WP_000994982.1.
- H+ + Ornithine → CO2 + Putrescine in the cytosol. Ornithine Decarboxylase (EC 4.1.1.17), encoded by WP_000839795.1 or WP_001531487.1.
- S-Adenosyl-L-methionine + H+ → S-Adenosylmethioninamine + CO2 in the cytosol. Adenosylmethionine decarboxylase (EC 4.1.1.50), encoded by WP_000734300.1.
- H2O + L-Prolinylglycine → Glycine + L-Proline in the cytosol. Aminopeptidase (pro-gly), encoded by WP_000133524.1 or WP_000193876.1 or WP_000397144.1 or WP_001292999.1.
- L-Arginine + H+ → Agmatine + CO2 in the periplasm. Arginine decarboxylase (EC 4.1.1.19), encoded by WP_001295380.1.
- 2 ATP + L-Glutamine + H2O + Bicarbonate → 2 ADP + Carbamoyl phosphate + L-Glutamate + 2 H+ + Phosphate in the cytosol. Carbamoyl-phosphate synthase (glutamine-hydrolysing) (EC 6.3.5.5), encoded by WP_001126334.1 or WP_001295757.1 or (WP_001126334.1 and WP_001295757.1).